A KEGG organism pathway
Organism: Xylella fastidiosa subsp. sandyi Ann-1 (Prokaryotes > Bacteria > other Gammaproteobacteria > Xylella)
The steps and any description are KEGG's general ones. This genome's genes are matched to them by orthology.

## Genes
- rpoB (D934_00190): DNA-directed RNA polymerase subunit beta [K03043; EC 2.7.7.6]
- D934_00185: DNA-directed RNA polymerase subunit beta' [K03046; EC 2.7.7.6]
- D934_03435: DNA-directed RNA polymerase subunit alpha [K03040; EC 2.7.7.6]
- D934_10560: DNA-directed RNA polymerase subunit omega [K03060; EC 2.7.7.6]

This pathway is RNA polymerase - Xylella fastidiosa subsp. sandyi Ann-1.
KEGG pathway xfs03020
Class: Genetic Information Processing > Transcription
